Pathway: Pyruvate metabolism - Streptococcus mutans UA159-FR
KEGG pathway smua00620
Organism: Streptococcus mutans UA159-FR (Prokaryotes > Bacteria > Bacilli > Streptococcus)
The steps and any description are KEGG's general ones. This genome's genes are matched to them by orthology.
Class: Metabolism > Carbohydrate metabolism

Pyruvate oxidation, pyruvate => acetyl-CoA (module M00307, complete in this genome)
Step 1: Pyruvate + Thiamin diphosphate => 2-(alpha-Hydroxyethyl)thiamine diphosphate. Pyruvate + Thiamin diphosphate <=> 2-(alpha-Hydroxyethyl)thiamine diphosphate + CO2 (R00014, EC 1.2.4.1). Catalysed by pyruvate dehydrogenase E1 component subunit alpha: pdhA (SMUFR_0104); pyruvate dehydrogenase E1 component subunit beta: pdhB (SMUFR_0105).
Step 2: 2-(alpha-Hydroxyethyl)thiamine diphosphate + Enzyme N6-(lipoyl)lysine <=> [Dihydrolipoyllysine-residue acetyltransferase] S-acetyldihydrolipoyllysine + Thiamin diphosphate (R03270, EC 1.2.4.1). Catalysed by pyruvate dehydrogenase E1 component subunit alpha: pdhA; pyruvate dehydrogenase E1 component subunit beta: pdhB.
Step 3: [Dihydrolipoyllysine-residue acetyltransferase] S-acetyldihydrolipoyllysine <=> Acetyl-CoA + Enzyme N6-(dihydrolipoyl)lysine. Acetyl-CoA + Enzyme N6-(dihydrolipoyl)lysine <=> CoA + [Dihydrolipoyllysine-residue acetyltransferase] S-acetyldihydrolipoyllysine (R02569, EC 2.3.1.12). Catalysed by pyruvate dehydrogenase E2 component (dihydrolipoyllysine-residue acetyltransferase): dlaT (SMUFR_0106), SMUFR_1234.
- Alternative to steps 1-3: Pyruvate => Acetyl-CoA. Pyruvate + CoA + NAD+ <=> Acetyl-CoA + CO2 + NADH + H+ (R00209, EC 1.2.1.104). Catalysed by pyruvate dehydrogenase E1 component subunit alpha: pdhA; pyruvate dehydrogenase E1 component subunit beta: pdhB; dihydrolipoyl dehydrogenase: pdhD (SMUFR_0107), SMUFR_1237; pyruvate dehydrogenase E2 component (dihydrolipoyllysine-residue acetyltransferase): dlaT, SMUFR_1234.
Step 4: Enzyme N6-(dihydrolipoyl)lysine <=> Enzyme N6-(lipoyl)lysine. Enzyme N6-(dihydrolipoyl)lysine + NAD+ <=> Enzyme N6-(lipoyl)lysine + NADH + H+ (R07618, EC 1.8.1.4). Catalysed by dihydrolipoyl dehydrogenase: pdhD, SMUFR_1237.

Phosphate acetyltransferase-acetate kinase pathway, acetyl-CoA => acetate (module M00579, complete in this genome)
Step 1: Acetyl-CoA <=> Acetyl phosphate. Acetyl-CoA + Orthophosphate <=> CoA + Acetyl phosphate (R00230, EC 2.3.1.8). Catalysed by phosphate acetyltransferase: pta (SMUFR_0909).
Step 2: Acetyl phosphate <=> Acetate. ATP + Acetate <=> ADP + Acetyl phosphate (R00315, EC 2.7.2.1). Catalysed by acetate kinase: ackA (SMUFR_1716).

Further reactions
- Phosphoenolpyruvate => Oxaloacetate. Orthophosphate + Oxaloacetate <=> H2O + Phosphoenolpyruvate + CO2 (R00345, EC 4.1.1.31). Catalysed by phosphoenolpyruvate carboxylase: ppc (SMUFR_0620).
- Phosphoenolpyruvate => Pyruvate. ATP + Pyruvate <=> ADP + Phosphoenolpyruvate (R00200, EC 2.7.1.40). Catalysed by pyruvate kinase: SMUFR_1042.
- Acetyl phosphate => Acetate. Acetyl phosphate + H2O <=> Acetate + Orthophosphate (R00317, EC 3.6.1.7). Catalysed by acylphosphatase: acyP (SMUFR_1502).
- Acetyl-CoA + Formate <=> Pyruvate. Acetyl-CoA + Formate <=> CoA + Pyruvate (R00212, EC 2.3.1.54). Catalysed by formate C-acetyltransferase: pflD (SMUFR_0343).
- Acetyl-CoA => Malonyl-CoA. ATP + Acetyl-CoA + HCO3- <=> ADP + Orthophosphate + Malonyl-CoA (R00742, EC 6.4.1.2). Catalysed by acetyl-CoA carboxylase, biotin carboxylase subunit: accC (SMUFR_1512); acetyl-CoA carboxylase carboxyl transferase subunit alpha: accA (SMUFR_1510); acetyl-CoA carboxylase carboxyl transferase subunit beta: accD (SMUFR_1511); acetyl-CoA carboxylase biotin carboxyl carrier protein: accB (SMUFR_1514).
- Acetyl-CoA => alpha-Isopropylmalate. alpha-Isopropylmalate + CoA <=> Acetyl-CoA + 3-Methyl-2-oxobutanoic acid + H2O (R01213, EC 2.3.3.13). Catalysed by 2-isopropylmalate synthase: SMUFR_1201.
- Oxaloacetate <=> Phosphoenolpyruvate. ATP + Oxaloacetate <=> ADP + Phosphoenolpyruvate + CO2 (R00341, EC 4.1.1.49). Catalysed by phosphoenolpyruvate carboxykinase (ATP): SMUFR_1205.
- Phosphoenolpyruvate => Pyruvate. Nucleoside triphosphate + Pyruvate <=> NDP + Phosphoenolpyruvate (R02320, EC 2.7.1.40). Catalysed by pyruvate kinase: SMUFR_1042.
- Oxaloacetate => Pyruvate. Oxaloacetate + 2 Sodium cation <=> Pyruvate + CO2 + 2 Sodium cation (R12212, EC 7.2.4.2). Catalysed by oxaloacetate decarboxylase (Na+ extruding) subunit alpha: oadA (SMUFR_0892); carboxybiotin decarboxylase: oadB (SMUFR_0887).
- (S)-Malate => (S)-Lactate. (S)-Malate <=> (S)-Lactate + CO2 (R11074, EC 4.1.1.101). Catalysed by malolactic enzyme: sfcA (SMUFR_0114).
- (S)-Lactate <=> Pyruvate. (S)-Lactate + NAD+ <=> Pyruvate + NADH + H+ (R00703, EC 1.1.1.27). Catalysed by L-lactate dehydrogenase: ldh (SMUFR_0973).
- Acetaldehyde <=> Acetyl-CoA. Acetaldehyde + CoA + NAD+ <=> Acetyl-CoA + NADH + H+ (R00228, EC 1.2.1.10). Catalysed by acetaldehyde dehydrogenase / alcohol dehydrogenase: adhE (SMUFR_0122).
- Ethanol <=> Acetaldehyde. Ethanol + NAD+ <=> Acetaldehyde + NADH + H+ (R00754, EC 1.1.1.1). Catalysed by S-(hydroxymethyl)glutathione dehydrogenase / alcohol dehydrogenase: frmA (SMUFR_0098); acetaldehyde dehydrogenase / alcohol dehydrogenase: adhE.
- (R)-S-Lactoylglutathione => (R)-Lactate. (R)-S-Lactoylglutathione + H2O <=> Glutathione + (R)-Lactate (R01736, EC 3.1.2.6). Catalysed by hydroxyacylglutathione hydrolase: SMUFR_1157.
- (R)-S-Lactoylglutathione <=> Methylglyoxal. (R)-S-Lactoylglutathione <=> Glutathione + Methylglyoxal (R02530, EC 4.4.1.5). Catalysed by lactoylglutathione lyase: SMUFR_1392.

Modules complete in this genome
- Phosphate acetyltransferase-acetate kinase pathway, acetyl-CoA => acetate (M00579)
- Pyruvate oxidation, pyruvate => acetyl-CoA (M00307)
